One subsystem of Path2Models BMID000000142166, a genome-scale metabolic model of Chlamydia trachomatis D/SotonD1: 1 reaction and 1 gene.
The model assigns no subsystems; reactions are grouped by the KEGG pathway of their KEGG reaction, so a group may be only a fragment of its pathway. Arrows are two-way because the pipeline did not curate directions.

1. D-alanine:D-alanine ligase (ADP-forming), EC 6.3.2.4
   H(+) + D-alanyl-D-alanine + ADP + phosphate <-> 2 D-alanine zwitterion + ATP  (intracellular)
   Genes: MetaCyc_GJU4_811_MONOMER
   KEGG R01150

Subsystem: D-Alanine metabolism